One subsystem of EMBL GEMs Fusobacterium perfoetens ATCC 29250, a genome-scale metabolic model of Fusobacterium perfoetens ATCC 29250: 9 reactions and 9 genes.
The model file names no subsystems; reactions are grouped by the subsystem or pathway that their identifiers have in BiGG, VMH, KEGG or MetaCyc, so a group may be only a fragment of its pathway.

- NADP+ + D-Serine <=> 2-Aminomalonate semialdehyde + H+ + NADPH in the cytosol. D-serine dehydrogenase, encoded by T364_RS0107145 or T364_RS0108875.
- NADP+ + L-Serine <=> 2-Aminomalonate semialdehyde + H+ + NADPH in the cytosol. L-serine dehydrogenase (EC 1.1.1.276), encoded by T364_RS0107145 or T364_RS0108875.
- 3-Phospho-D-glycerate + NAD+ => 3-Phosphohydroxypyruvate + H+ + NADH in the cytosol. Phosphoglycerate dehydrogenase (EC 1.1.1.95), encoded by T364_RS0101525.
- 3-Phosphohydroxypyruvate + L-Glutamate => 2-Oxoglutarate + O-Phospho-L-serine in the cytosol. Phosphoserine transaminase (EC 2.6.1.52), no gene assigned.
- H2O + O-Phospho-L-serine => Phosphate + L-Serine in the cytosol. Phosphoserine phosphatase (L-serine) (EC 3.1.3.3), encoded by T364_RS0104480 or T364_RS0106240.
- L-Serine + 5,6,7,8-Tetrahydrofolate <=> Glycine + H2O + 5,10-Methylenetetrahydrofolate in the cytosol. Glycine hydroxymethyltransferase, reversible (EC 2.1.2.1), encoded by glyA.
- Acetyl-CoA + Glycine <=> L-2-Amino-3-oxobutanoate + CoA in the cytosol. Glycine C-acetyltransferase (EC 2.3.1.37), no gene assigned.
- L-Serine => Ammonium + Pyruvate in the cytosol. L-serine deaminase (EC 4.3.1.19), encoded by T364_RS0102315 or ilvA.
- D-Serine => Ammonium + Pyruvate in the cytosol. D-serine deaminase (EC 4.3.1.18), encoded by T364_RS0102315 or T364_RS0109100.

Subsystem: Glycine and Serine Metabolism